One subsystem of AGORA2 Escherichia coli MS 124 1, a genome-scale metabolic model of Escherichia coli MS 124 1, version 2.01: 7 reactions and 12 genes.

reaction | equation | compartment | EC | gene rule | PMID
L-ascorbate 6-phosphate lactonase | L-ascorbate-6-phosphate + H2O -> 3-keto-L-gulonate-6-phosphate + H+ | cytosol | 3.1.1.- | HMPREF9347_RS20230 | -
galactarate dehydratase | D-Galactarate -> 5-Dehydro-4-deoxy-D-glucarate + H2O | cytosol | 4.2.1.42 | (WP_001273748.1 or HMPREF9347_RS23600) or (WP_001226604.1 or HMPREF9347_RS15630) | -
5-dehydro-4-deoxyglucarate aldolase | 5-Dehydro-4-deoxy-D-glucarate -> 2-Hydroxy-3-oxopropanoate + Pyruvate | cytosol | 4.1.2.20 | HMPREF9347_RS23590 | -
2-dehydro-3-deoxyglucarate aldolase (EC 4.1.2.20) | 2-Hydroxy-3-oxopropanoate + Pyruvate <-> 2-Dehydro-3-deoxy-D-glucarate | cytosol | 4.1.2.20 | HMPREF9347_RS23590 | -
glucarate dehydratase | D-glucarate(2-) -> 5-Dehydro-4-deoxy-D-glucarate + H2O | cytosol | 4.2.1.40 | (HMPREF9347_RS11920 or WP_000211764.1 or WP_000098248.1) or WP_000116047.1 | -
D-glucarate hydro-lyase | D-glucarate(2-) -> 2-Dehydro-3-deoxy-D-glucarate + H2O | cytosol | 4.2.1.40 | (HMPREF9347_RS11920 or WP_000211764.1 or WP_000098248.1) or WP_000116047.1 | -
L-Gulono-1,4-lactone lactonohydrolase | L-gulono-1,4-lactone + H2O <-> L-gulonate + H+ | cytosol | - | WP_000635545.1 or WP_000152948.1 | -

Subsystem: Ascorbate and aldarate metabolism